# Cardiolipin Biosynthesis CL(10:0/15:0/17:0/23:0) (SMP0177857)

Organism: Homo sapiens
Category: Metabolic

## Summary
Cardiolipin (CL) is an important component of the inner mitochondrial membrane where it constitutes about 20% of the total lipid composition. It is essential for the optimal function of numerous enzymes that are involved in mitochondrial energy metabolism (Wikipedia). Cardiolipin biosynthesis occurs mainly in the mitochondria, but there also exists an alternative synthesis route for CDP-diacylglycerol that takes place in the endoplasmic reticulum. This second route may supplement this pathway. All membrane-localized enzymes are coloured dark green in the image. First, dihydroxyacetone phosphate (or glycerone phosphate) from glycolysis is used by the cytosolic enzyme glycerol-3-phosphate dehydrogenase [NAD(+)] to synthesize sn-glycerol 3-phosphate. Second, the mitochondrial outer membrane enzyme glycerol-3-phosphate acyltransferase esterifies an acyl-group to the sn-1 position of sn-glycerol 3-phosphate to form 1-acyl-sn-glycerol 3-phosphate (lysophosphatidic acid or LPA). Third, the enzyme 1-acyl-sn-glycerol-3-phosphate acyltransferase converts LPA into phosphatidic acid (PA or 1,2-diacyl-sn-glycerol 3-phosphate) by esterifying an acyl-group to the sn-2 position of the glycerol backbone. PA is then transferred to the inner mitochondrial membrane to continue cardiolipin synthesis. Fourth, magnesium-dependent phosphatidate cytidylyltransferase catalyzes the conversion of PA into CDP-diacylglycerol. Fifth, CDP-diacylglycerol--glycerol-3-phosphate 3-phosphatidyltransferase synthesizes phosphatidylglycerophosphate (PGP). Sixth, phosphatidylglycerophosphatase and protein-tyrosine phosphatase dephosphorylates PGP to form phosphatidylglycerol (PG). Last, cardiolipin synthase catalyzes the synthesis of cardiolipin by transferring a phosphatidyl group from a second CDP-diacylglycerol to PG. It requires a divalent metal cation cofactor.

## References
PMID 16678169, PMID 21173190, PMID 22409430, PMID 16460752, PMID 24549054, PMID 7772607, PMID 14702039, PMID 17974005